Cardiolipin Biosynthesis CL(i-16:0/a-17:0/i-17:0/i-24:0) (PW436256)

Organism: Mus musculus
Category: Metabolic
Propagated by homology from PW375096

Summary
Cardiolipin (CL) is an important component of the inner mitochondrial membrane where it constitutes about 20% of the total lipid composition. It is essential for the optimal function of numerous enzymes that are involved in mitochondrial energy metabolism (Wikipedia). Cardiolipin biosynthesis occurs mainly in the mitochondria, but there also exists an alternative synthesis route for CDP-diacylglycerol that takes place in the endoplasmic reticulum. This second route may supplement this pathway. All membrane-localized enzymes are coloured dark green in the image. First, dihydroxyacetone phosphate (or glycerone phosphate) from glycolysis is used by the cytosolic enzyme glycerol-3-phosphate dehydrogenase [NAD(+)] to synthesize sn-glycerol 3-phosphate. Second, the mitochondrial outer membrane enzyme glycerol-3-phosphate acyltransferase esterifies an acyl-group to the sn-1 position of sn-glycerol 3-phosphate to form 1-acyl-sn-glycerol 3-phosphate (lysophosphatidic acid or LPA). Third, the enzyme 1-acyl-sn-glycerol-3-phosphate acyltransferase converts LPA into phosphatidic acid (PA or 1,2-diacyl-sn-glycerol 3-phosphate) by esterifying an acyl-group to the sn-2 position of the glycerol backbone. PA is then transferred to the inner mitochondrial membrane to continue cardiolipin synthesis. Fourth, magnesium-dependent phosphatidate cytidylyltransferase catalyzes the conversion of PA into CDP-diacylglycerol. Fifth, CDP-diacylglycerol--glycerol-3-phosphate 3-phosphatidyltransferase synthesizes phosphatidylglycerophosphate (PGP). Sixth, phosphatidylglycerophosphatase and protein-tyrosine phosphatase dephosphorylates PGP to form phosphatidylglycerol (PG). Last, cardiolipin synthase catalyzes the synthesis of cardiolipin by transferring a phosphatidyl group from a second CDP-diacylglycerol to PG. It requires a divalent metal cation cofactor.

Reactions among these elements
1. Dihydroxyacetone phosphate + NADH => Glycerol 3-phosphate + NAD; catalysed by Glycerol-3-phosphate dehydrogenase [NAD(+)], cytoplasmic (Gpd1)

Proteins
Glycerol-3-phosphate dehydrogenase [NAD(+)], cytoplasmic (Gpd1, P13707); Glycerol-3-phosphate dehydrogenase [NAD(+)], cytoplasmic (Gpd1, Q5DTS5); 1-Acyl-sn-glycerol-3-phosphate acyltransferase epsilon (Agpat5, Q9D1E8); 1-acyl-sn-glycerol-3-phosphate acyltransferase epsilon (Agpat5, Q8CGN6); Phosphatidate cytidylyltransferase 2 (Cds2, Q99L43); Phosphatidate cytidylyltransferase 2 (Cds2, Q6NSU1); CDP-diacylglycerol--glycerol-3-phosphate 3-phosphatidyltransferase, mitochondrial (Pgs1, Q8BHF7); CDP-diacylglycerol--glycerol-3-phosphate 3-phosphatidyltransferase, mitochondrial (Pgs1, Q8R4R7); Phosphatidylglycerophosphatase and protein-tyrosine phosphatase 1 (Ptpmt1, Q66GT5); Phosphatidylglycerophosphatase and protein-tyrosine phosphatase 1 (Ptpmt1, Q9D622); Glycerol-3-phosphate acyltransferase; Cardiolipin synthase

Genes in the diagram
Gpam, Crls1

Metabolites
Anteisoheptadecanoyl-CoA; CDP-DG(i-16:0/a-17:0); CDP-DG(i-17:0/i-24:0); Coenzyme A; Cytidine monophosphate; Cytidine triphosphate; Dihydroxyacetone phosphate; Glycerol 3-phosphate; Hydrogen Ion; Isohexadecanoyl-CoA; NAD; NADH; PG(16:0/16:0); Phosphate; Pyrophosphate; Water